# Biosynthesis of cofactors - Candidatus Phytoplasma ziziphi
KEGG pathway pzi01240
Organism: Candidatus Phytoplasma ziziphi (Prokaryotes > Bacteria > Mycoplasmatota > Phytoplasma)
Derived from the reference map by orthology, which does not show that the pathway is active here.
Class: Pathway map

## Pyrimidine ribonucleotide biosynthesis, UMP => UDP/UTP,CDP/CTP (module M00052, partly present)
1. UMP <=> UDP. ATP + UMP <=> ADP + UDP (R00158, EC 2.7.4.22). Catalysed by uridylate kinase: CWO85_00375.
2. UDP <=> UTP. Reaction R00156. No gene is listed for this step.
3. UTP => CTP. ATP + UTP + Ammonia <=> ADP + Orthophosphate + CTP (R00571, EC 6.3.4.2). Catalysed by CTP synthase: pyrG (CWO85_00560). Alternatively: ATP + UTP + L-Glutamine + H2O <=> ADP + Orthophosphate + CTP + L-Glutamate (R00573, EC 6.3.4.2). Catalysed by CTP synthase: pyrG.
4. CTP <=> CDP. Reaction R00570. No gene is listed for this step.

## Further reactions
- L-Glutamate => L-Glutamyl-tRNA(Glu). tRNA(Glu) + L-Glutamate + ATP <=> L-Glutamyl-tRNA(Glu) + Diphosphate + AMP (R05578, EC 6.1.1.24). Catalysed by nondiscriminating glutamyl-tRNA synthetase: gltX (CWO85_02360).
- Deamino-NAD+ => NAD+. ATP + Deamino-NAD+ + L-Glutamine + H2O <=> AMP + Diphosphate + NAD+ + L-Glutamate (R00257, EC 6.3.5.1). Catalysed by NAD+ synthase (glutamine-hydrolysing): CWO85_01880.
- AMP => ADP. ATP + AMP <=> 2 ADP (R00127, EC 2.7.4.3). Catalysed by adenylate kinase: CWO85_00595.
- Tetrahydrofolate => 5,10-Methylenetetrahydrofolate. 5,10-Methylenetetrahydrofolate + Glycine + H2O <=> Tetrahydrofolate + L-Serine (R00945, EC 2.1.2.1). Catalysed by glycine hydroxymethyltransferase: glyA (CWO85_01350).
- L-Methionine => S-Adenosyl-L-methionine. Orthophosphate + Diphosphate + S-Adenosyl-L-methionine <=> ATP + L-Methionine + H2O (R00177, EC 2.5.1.6). Catalysed by S-adenosylmethionine synthetase: CWO85_00280.
- Octanoic acid => [Lipoyl-carrier protein E2]-N6-octanoyl-L-lysine. ATP + Octanoic acid + Lipoyl-carrier protein E2 <=> [Lipoyl-carrier protein E2]-N6-octanoyl-L-lysine + AMP + Diphosphate (R12429, EC 6.3.1.20). Catalysed by lipoate---protein ligase: CWO85_01680.
